AGORA2 Streptococcus agalactiae GB00984: Peptide metabolism
Organism: Streptococcus agalactiae GB00984
18 reactions and 2 genes.

- L-alanyl-L-aspartate + Water <-> L-alanine + L-aspartate in the cytosol. Hydrolysis of L-alanyl-L-aspartate (EC 3.4.11.23), encoded by QOR44_RS04050 [WP_000631567.1] or SAG0375_RS112155.
- L-alanyl-L-glutamine + Water <-> L-alanine + L-glutamine in the cytosol. Hydrolysis of L-alanyl-L-glutamine (EC 3.4.11.23), encoded by SAG0375_RS112155 or QOR44_RS04050 [WP_000631567.1].
- L-alanyl-L-glutamate + Water <-> L-alanine + L-glutamate in the cytosol. Hydrolysis of L-alanyl-L-glutamate (EC 3.4.11.23), encoded by SAG0375_RS112155 or QOR44_RS04050 [WP_000631567.1].
- L-alanylglycine + Water <-> L-alanine + Glycine in the cytosol. Hydrolysis of L-alanylglycine (EC 3.4.11.23), encoded by SAG0375_RS112155 or QOR44_RS04050 [WP_000631567.1].
- L-alanyl-L-histidine + Water <-> L-alanine + L-histidine in the cytosol. Hydrolysis of L-alanyl-L-histidine (EC 3.4.11.23), encoded by SAG0375_RS112155 or QOR44_RS04050 [WP_000631567.1].
- L-alanyl-L-leucine + Water <-> L-alanine + L-leucine in the cytosol. Hydrolysis of L-alanyl-L-leucine (EC 3.4.11.23), encoded by QOR44_RS04050 [WP_000631567.1] or SAG0375_RS112155.
- L-alanyl-L-threonine + Water <-> L-alanine + L-threonine in the cytosol. Hydrolysis of L-alanyl-L-threonine (EC 3.4.11.23), encoded by QOR44_RS04050 [WP_000631567.1] or SAG0375_RS112155.
- Water + L-methionyl-L-alanine <-> L-alanine + L-methionine in the cytosol. Hydrolysis of L-methionyl-L-alanine (EC 3.4.11.23), encoded by SAG0375_RS112155 or QOR44_RS04050 [WP_000631567.1].
- Glycyl-L-methionine + Water <-> Glycine + L-methionine in the cytosol. Hydrolysis of Glycyl-L-methionine (EC 3.4.11.23), encoded by SAG0375_RS112155 or QOR44_RS04050 [WP_000631567.1].
- Glycyl-L-asparagine + Water <-> L-asparagine + Glycine in the cytosol. Hydrolysis of Glycyl-L-asparagine (EC 3.4.11.23), encoded by SAG0375_RS112155 or QOR44_RS04050 [WP_000631567.1].
- Glycyl-L-aspartate + Water <-> L-aspartate + Glycine in the cytosol. Hydrolysis of Glycyl-L-aspartate (EC 3.4.11.23), encoded by QOR44_RS04050 [WP_000631567.1] or SAG0375_RS112155.
- Glycyl-L-glutamine + Water <-> L-glutamine + Glycine in the cytosol. Hydrolysis of Glycyl-L-glutamine (EC 3.4.11.23), encoded by QOR44_RS04050 [WP_000631567.1] or SAG0375_RS112155.
- Glycyl-L-glutamate + Water <-> L-glutamate + Glycine in the cytosol. Hydrolysis of Glycyl-L-glutamate (EC 3.4.11.23), encoded by QOR44_RS04050 [WP_000631567.1] or SAG0375_RS112155.
- Glycylleucine + Water <-> Glycine + L-leucine in the cytosol. Hydrolysis of Glycylleucine (EC 3.4.11.2), encoded by QOR44_RS04050 [WP_000631567.1] or SAG0375_RS112155.
- Glycylphenylalanine + Water <-> Glycine + L-phenylalanine in the cytosol. Hydrolysis of Glycylphenylalanine (EC 3.4.11.2), encoded by SAG0375_RS112155 or QOR44_RS04050 [WP_000631567.1].
- Glycylproline + Water <-> Glycine + L-proline in the cytosol. Hydrolysis of Prolylglycine (EC 3.4.13.18), encoded by QOR44_RS04050 [WP_000631567.1] or SAG0375_RS112155.
- Glycyl-L-tyrosine + Water <-> Glycine + L-tyrosine in the cytosol. Hydrolysis of Glycyl-L-tyrosine (EC 3.4.11.23), encoded by QOR44_RS04050 [WP_000631567.1] or SAG0375_RS112155.
- Gly-Cys + Water -> L-cysteine + Glycine in the cytosol. Gly-Cys aminopeptidase, encoded by SAG0375_RS112155 or QOR44_RS04050 [WP_000631567.1].